One subsystem of CP038001 (sDiegoMart/coralme), a genome-scale metabolic model of an organism or community that the file does not name: 11 reactions and 16 genes.
The model file names no subsystems; reactions are grouped by the subsystem or pathway that their identifiers have in BiGG, VMH, KEGG or MetaCyc, so a group may be only a fragment of its pathway.

reaction | equation | compartment | EC | gene rule | PMID
Flavodoxin reductase (NADPH) | Nicotinamide adenine dinucleotide phosphate - reduced + 2 Flavodoxin semi oxidized -> H+ + Nicotinamide adenine dinucleotide phosphate + 2 Flavodoxin reduced | cytosol | 1.18.1.2 | G_PA14_20140 [DCC84_27445] and G_PA14_19660 [DCC84_04885] | -
L ornithine 5 monooxygenase | O2 + Nicotinamide adenine dinucleotide - reduced + Ornithine -> H2O + Nicotinamide adenine dinucleotide + N5 hydroxyL ornithine | cytosol | 1.13.12.- | G_PA14_33810 [DCC84_23115] | -
Pyoverdine maduration I | Ferribactin Pputida KT2440 specific -> Pyoverdine precursor I | periplasm | - | G_PA14_33720 [DCC84_23150] and G_PA14_33710 [DCC84_23155] and G_PA14_33740 [DCC84_23140] | -
Pyoverdine maduration 2 | Pyoverdine precursor I -> Pyoverdine P putida specific | periplasm | - | G_PA14_33730 [DCC84_23145] | -
Pyoverdine export system | ATP [cytosol] + H2O [cytosol] + Pyoverdine P putida specific [periplasm] -> ADP [cytosol] + Phosphate [cytosol] + H+ [cytosol] + Pyoverdine P putida specific [extracellular space] | several | 3.6.3.- | G_PA14_33750 [DCC84_23135] and G_PA14_33770 [DCC84_23125] and G_PA14_33760 [DCC84_23130] | -
Ferredoxin oxidoreductase | H+ + Nicotinamide adenine dinucleotide phosphate + 2 Ferredoxin oxided form 2Fe 2S <-> Nicotinamide adenine dinucleotide phosphate - reduced + 2 Ferredoxin oxided form 2Fe 2S | cytosol | 1.18.1.2 | G_PA14_14800 [DCC84_05565] and G_PA14_61060 [DCC84_29575] | -
Ferredoxin oxidoreductase | H+ + Nicotinamide adenine dinucleotide + 2 Ferredoxin oxided form 2Fe 2S <-> Nicotinamide adenine dinucleotide - reduced + 2 Ferredoxin oxided form 2Fe 2S | cytosol | 1.18.1.2 | G_PA14_14800 [DCC84_05565] and G_PA14_61060 [DCC84_29575] | -
Iron transport from ferric dicitrate via ABC system  periplasm | ATP [cytosol] + H2O [cytosol] + Fe(III)dicitrate [periplasm] -> ADP [cytosol] + Phosphate [cytosol] + H+ [cytosol] + Fe(III)dicitrate [cytosol] | several | 3.6.3.34 | G_PA14_26360 [DCC84_03125] and G_PA14_26400 [DCC84_03135] and G_PA14_26390 [DCC84_03130] | -
Ferric dicitrate chelation | 2 Citrate + Fe3+ <-> Fe(III)dicitrate | cytosol | - | G_PA_s0001 [PA_s0001] | -
Ferric dicitrate reductase  frxr 22 | Ferredoxin oxided form 2Fe 2S + Fe(III)dicitrate -> 2 Citrate + Fe2+ + Ferredoxin oxided form 2Fe 2S | cytosol | 1.18.1.2 | G_PA14_14800 [DCC84_05565] and G_PA14_61060 [DCC84_29575] | -
Ferric dicitrate reductase  fmn | Reduced FMN + 2 Fe(III)dicitrate -> 2 H+ + 4 Citrate + FMN + 2 Fe2+ | cytosol | 1.18.1.2 | G_PA14_20140 [DCC84_27445] or G_PA14_61060 [DCC84_29575] | -

Subsystem: Iron uptake and metabolism